Methionine metabolism in Komagataella pastoris
Subsystem of Pichia pastoris genome-scale metabolic model (pkocabas80/iPichia2), a genome-scale metabolic model of Komagataella pastoris. It holds 5 reactions and 3 genes.

1. O-succinylhomoserine lyase (elimination), reversible, EC 2.5.1.48
   H2O + o-succinyl-l-homoserine <=> h+ + ammonium + succinate + 2-oxobutanoate  (cytosol)

2. O-acetylhomoserine (thiol)-lyase, EC 2.5.1.49
   hydrogen sulfide + o-acetyl-l-homoserine => h+ + l-homocysteine + acetate  (cytosol)
   Genes: PAS_chr4_0330

3. homoserine O-trans-acetylase, EC 2.3.1.31
   acetyl-coa + l-homoserine <=> CoA + o-acetyl-l-homoserine  (mitochondria)
   Genes: PAS_chr2-1_0383 or PAS_chr4_0865

4. methylthioadenosine nucleosidase, EC 3.2.2.9
   H2O + 5-methylthioadenosine => adenine + 5-methylthio-d-ribose  (cytosol)

5. 5-methylthioribose kinase, EC 2.7.1.100
   ATP + 5-methylthio-d-ribose <=> h+ + ADP + 5-methylthio-5-deoxy-d-ribose 1-phosphate  (cytosol)

Genes: PAS_chr4_0330, PAS_chr2-1_0383, PAS_chr4_0865